Path2Models BMID000000140779: Dioxin degradation
Organism: Shewanella halifaxensis (strain HAW-EB4)
4 reactions and 13 genes.
The model assigns no subsystems; reactions are grouped by the KEGG pathway of their KEGG reaction, so a group may be only a fragment of its pathway. Arrows are two-way because the pipeline did not curate directions.

reaction | equation | compartment | EC | gene rule | PMID
MNXR59375_i: 4-Oxalocrotonate carboxy-lyase | H(+) + (3E)-2-oxohex-3-enedioate <-> CO(2) + 2-Hydroxy-2,4-pentadienoate | intracellular | 4.1.1.77 | Shal_2090 or MetaCyc_GH1X_2175_MONOMER | -
MNXR3976_i: R02601 | H2O + 2-Hydroxy-2,4-pentadienoate <-> 4-hydroxy-2-oxopentanoate | intracellular | 4.2.1.-, 4.2.1.80 | MetaCyc_GH1X_2175_MONOMER | -
MNXR2997_i: 4-hydroxy-2-oxopentanoate pyruvate-lyase (acetaldehyde-forming) | pyruvate + acetaldehyde <-> 4-hydroxy-2-oxopentanoate | intracellular | 4.1.3.39 | Shal_2088 or MetaCyc_GH1X_2173_MONOMER | -
MNXR353_i: acetaldehyde:NAD+ oxidoreductase (CoA-acetylating) | H(+) + NADH(2-) + acetyl-CoA(4-) <-> CoA + acetaldehyde + NAD(+) | intracellular | 1.2.1.10 | Shal_2089 or Shal_2250 or MetaCyc_GH1X_332_MONOMER or MetaCyc_GH1X_1003_MONOMER or MetaCyc_GH1X_2174_MONOMER or MetaCyc_GH1X_2177_MONOMER or MetaCyc_GH1X_2653_MONOMER or MetaCyc_GH1X_3549_MONOMER or MetaCyc_GH1X_3997_MONOMER | -

Genes: Shal_2088, MetaCyc_GH1X_2173_MONOMER, Shal_2090, MetaCyc_GH1X_2175_MONOMER, Shal_2089, Shal_2250, MetaCyc_GH1X_332_MONOMER, MetaCyc_GH1X_1003_MONOMER, MetaCyc_GH1X_2174_MONOMER, MetaCyc_GH1X_2177_MONOMER, MetaCyc_GH1X_2653_MONOMER, MetaCyc_GH1X_3549_MONOMER, MetaCyc_GH1X_3997_MONOMER